ThominisUnknown (maureencarey/paradigm): Nucleotide Salvage Pathway
Organism: an organism or community that the file does not name
43 reactions and 20 genes.
The model file names no subsystems; reactions are grouped by the subsystem or pathway that their identifiers have in BiGG, VMH, KEGG or MetaCyc, so a group may be only a fragment of its pathway.

- Adenosine + ATP -> ADP + AMP + H+ in the cytosol. Adenosine kinase (EC 2.7.1.20, 2.7.1.74), encoded by THOM_0407-t26_1-p1 or THOM_2554-t26_1-p1.
- ADP + Glutaredoxin (reduced) -> DADP + Glutaredoxin (oxidized) + H2O in the cytosol. Ribonucleoside-diphosphate reductase (ADP) (glutaredoxin), encoded by THOM_0526-t26_1-p1 or THOM_1946-t26_1-p1.
- ATP + DADP -> ADP + DATP in the cytosol. Nucleoside-diphosphate kinase (ATP:dADP) (EC 2.7.4.6), encoded by THOM_0846-t26_1-p1.
- GDP + Glutaredoxin (reduced) -> DGDP + Glutaredoxin (oxidized) + H2O in the cytosol. Ribonucleoside-diphosphate reductase (GDP) (glutaredoxin), encoded by THOM_0526-t26_1-p1 or THOM_1946-t26_1-p1.
- ATP + DGDP -> ADP + DGTP in the cytosol. Nucleoside-diphosphate kinase (ATP:dGDP) (EC 2.7.4.6), encoded by THOM_0846-t26_1-p1.
- DGTP + H2O -> DGMP + H+ + Diphosphate in the cytosol. Nucleoside triphosphate pyrophosphorylase (dgtp) (EC 3.6.1.9, 3.6.1.-, 3.6.1.19), encoded by THOM_2578-t26_1-p1.
- ATP + DGMP -> ADP + DGDP in the cytosol. Deoxyguanylate kinase (dGMP:ATP) (EC 2.7.4.13, 2.7.4.12, 2.7.4.8), encoded by THOM_0915-t26_1-p1.
- Glutaredoxin (reduced) + UDP -> DUDP + Glutaredoxin (oxidized) + H2O in the cytosol. Ribonucleoside-diphosphate reductase (UDP) (glutaredoxin), encoded by THOM_0526-t26_1-p1 or THOM_1946-t26_1-p1.
- ATP + DUDP -> ADP + DUTP in the cytosol. Nucleoside-diphosphate kinase (ATP:dUDP) (EC 2.7.4.6), encoded by THOM_0846-t26_1-p1.
- DUTP + H2O -> DUMP + H+ + Diphosphate in the cytosol. DUTP diphosphatase (EC 3.6.1.23, 3.6.1.9, 3.6.1.-), encoded by THOM_0894-t26_1-p1 or THOM_2102-t26_1-p1 or THOM_2578-t26_1-p1.
- ATP + DUMP -> ADP + DUDP in the cytosol. Uridylate kinase (dUMP) (EC 2.7.4.9, 2.7.4.13, 2.7.4.4), encoded by THOM_0011-t26_1-p1 or THOM_1000-t26_1-p1 or THOM_2554-t26_1-p1.
- DUMP + 5,10-Methylenetetrahydrofolate -> 7,8-Dihydrofolate + DTMP in the cytosol. Thymidylate synthase (EC 2.1.1.45), encoded by THOM_1340-t26_1-p1.
- ATP + DTMP -> ADP + DTDP in the cytosol. DTMP kinase (EC 2.7.4.9, 2.7.4.13, 2.7.4.12), encoded by THOM_0011-t26_1-p1.
- ATP + DTDP -> ADP + DTTP in the cytosol. Nucleoside-diphosphate kinase (ATP:dTDP) (EC 2.7.4.6), encoded by THOM_0846-t26_1-p1.
- ATP + DAMP -> ADP + DADP in the cytosol. Deoxyadenylate kinase (EC 2.7.4.11, 2.7.4.3, 2.7.4.13), encoded by THOM_0214-t26_1-p1 or THOM_2554-t26_1-p1.
- H2O + XTP -> H+ + Diphosphate + Xanthosine 5'-phosphate in the cytosol. Nucleoside triphosphate pyrophosphorylase (xtp) (EC 3.6.1.66, 3.6.1.-), encoded by THOM_2578-t26_1-p1.
- ATP + Uridine -> ADP + H+ + UMP in the cytosol. Uridine kinase  ATPUridine (EC 2.7.1.48, 2.7.1.213), encoded by THOM_3078-t26_1-p1.
- ATP + UMP -> ADP + UDP in the cytosol. UMP kinase (EC 2.7.4.22, 2.7.4.14, 2.7.4.4), encoded by THOM_1000-t26_1-p1 or THOM_2554-t26_1-p1.
- AMP + GTP -> ADP + GDP in the cytosol. Adentylate kinase (GTP) (EC 2.7.4.10, 2.7.4.4), encoded by THOM_2554-t26_1-p1.
- AMP + H2O -> Adenine + Alpha-D-Ribose 5-phosphate in the cytosol. AMP nucleosidase (EC 3.2.2.4), encoded by THOM_2376-t26_1-p1.
- 2 ATP + H+ -> P1,P4-Bis(5'-adenosyl) tetraphosphate + Diphosphate in the cytosol. Ap4A synthetase (EC 2.7.7), encoded by THOM_3114-t26_1-p1.
- Cytosine + H2O + H+ -> Ammonium + Uracil in the cytosol. Cytosine deaminase (EC 3.5.4.1), encoded by THOM_1668-t26_1-p1.
- H+ + Malonate semialdehyde + NADPH -> 3-Hydroxypropanoate + NADP+ in the cytosol. Malonic semialdehyde reductase (EC 1.1.1.298, 1.1.1.-), encoded by THOM_1982-t26_1-p1.
- ATP + GDP -> ADP + GTP in the cytosol. Nucleoside-diphosphate kinase (ATP:GDP) (EC 2.7.4.6), encoded by THOM_0846-t26_1-p1.
- ATP + UDP -> ADP + UTP in the cytosol. Nucleoside-diphosphate kinase (ATP:UDP) (EC 2.7.4.6), encoded by THOM_0846-t26_1-p1.
- H2O + UTP -> H+ + Diphosphate + UMP in the cytosol. Nucleoside triphosphate pyrophosphorylase (utp) (EC 3.6.1.8, 3.6.1.9), encoded by THOM_2578-t26_1-p1.
- GDP + Reduced thioredoxin -> DGDP + H2O + Oxidized thioredoxin in the cytosol. Ribonucleoside-diphosphate reductase (GDP) (EC 1.17.4.1), encoded by THOM_2610-t26_1-p1.
- AMP + ATP -> 2 ADP in the cytosol. Adenylate kinase (EC 2.7.4.3), encoded by THOM_2554-t26_1-p1.
- AMP + ITP -> ADP + IDP in the cytosol. Adentylate kinase (ITP), encoded by THOM_2554-t26_1-p1.
- Cytidine + GTP -> CMP + GDP + H+ in the cytosol. Cytidine kinase (GTP) (EC 2.7.1.48, 2.7.1.213), encoded by THOM_3078-t26_1-p1.
- ATP + CMP -> ADP + CDP in the cytosol. Cytidylate kinase (CMP) (EC 2.7.4.25, 2.7.4.14), encoded by THOM_1000-t26_1-p1 or THOM_2554-t26_1-p1.
- ATP + CDP -> ADP + CTP in the cytosol. Nucleoside-diphosphate kinase (ATP:CDP) (EC 2.7.4.6), encoded by THOM_0846-t26_1-p1.
- CDP + Reduced thioredoxin -> DCDP + H2O + Oxidized thioredoxin in the cytosol. Ribonucleoside-diphosphate reductase (CDP) (EC 1.17.4.1), encoded by THOM_2610-t26_1-p1.
- ATP + DCDP -> ADP + DCTP in the cytosol. Nucleoside-diphosphate kinase (ATP:dCDP) (EC 2.7.4.6), encoded by THOM_0846-t26_1-p1.
- DCTP + H2O + H+ -> DUTP + Ammonium in the cytosol. DCTP deaminase (EC 3.5.4.13), encoded by THOM_1981-t26_1-p1.
- CDP + Glutaredoxin (reduced) -> DCDP + Glutaredoxin (oxidized) + H2O in the cytosol. Ribonucleoside-diphosphate reductase (CDP) (glutaredoxin), encoded by THOM_0526-t26_1-p1 or THOM_1946-t26_1-p1.
- ATP + DCMP -> ADP + DCDP in the cytosol. Cytidylate kinase (dCMP) (EC 2.7.4.25, 2.7.4.13, 2.7.4.14), encoded by THOM_1000-t26_1-p1 or THOM_2554-t26_1-p1.
- GTP + H2O -> GMP + H+ + Diphosphate in the cytosol. Nucleoside triphosphate pyrophosphorylase (gtp) (EC 3.6.1.8, 3.6.1.9, 3.6.1.-), encoded by THOM_2578-t26_1-p1.
- ATP + GMP -> ADP + GDP in the cytosol. Guanylate kinase (GMP:ATP) (EC 2.7.4.8), encoded by THOM_0915-t26_1-p1.
- H2O + ITP -> H+ + IMP + Diphosphate in the cytosol. Nucleoside triphosphate pyrophosphorylase (itp) (EC 3.6.1.8, 3.6.1.9, 3.6.1.-), encoded by THOM_2578-t26_1-p1.
- ADP + Reduced thioredoxin -> DADP + H2O + Oxidized thioredoxin in the cytosol. Ribonucleoside-diphosphate reductase (ADP) (EC 1.17.4.1), encoded by THOM_2610-t26_1-p1.
- Reduced thioredoxin + UDP -> DUDP + H2O + Oxidized thioredoxin in the cytosol. Ribonucleoside-diphosphate reductase (UDP) (EC 1.17.4.1), encoded by THOM_2610-t26_1-p1.
- GTP + Uridine -> GDP + H+ + UMP in the cytosol. Uridine kinase (GTP:Uridine) (EC 2.7.1.48), encoded by THOM_3078-t26_1-p1.

Genes: THOM_0407-t26_1-p1, THOM_2554-t26_1-p1, THOM_0894-t26_1-p1, THOM_2102-t26_1-p1, THOM_2578-t26_1-p1, THOM_0846-t26_1-p1, THOM_0526-t26_1-p1, THOM_1946-t26_1-p1, THOM_2610-t26_1-p1, THOM_0214-t26_1-p1, THOM_0915-t26_1-p1, THOM_1000-t26_1-p1, THOM_3078-t26_1-p1, THOM_2376-t26_1-p1, THOM_3114-t26_1-p1, THOM_1668-t26_1-p1, THOM_1981-t26_1-p1, THOM_0011-t26_1-p1, THOM_1982-t26_1-p1, THOM_1340-t26_1-p1